One subsystem of Achromobacter xylosoxidans GCA_001276025.1 (cristalzucsd/Achromobacter_xylosoxidans), a genome-scale metabolic model of Achromobacter xylosoxidans: 6 reactions and 12 genes.
The model file names no subsystems; reactions are grouped by the subsystem or pathway that their identifiers have in BiGG, VMH, KEGG or MetaCyc, so a group may be only a fragment of its pathway.

1. Glutaminase, EC 6.3.5.2, 4.3.3.6, 6.3.5.5, 1.4.7.1, 6.3.5.4, 3.5.1.2, 6.3.4.2, 1.4.1.13, 3.5.1.38
   H2O + L-Glutamine -> Ammonium + L-Glutamate  (periplasm)
   Genes: (G_KOQ32985__46__1 [KOQ32985.1] and G_KOQ32986__46__1 [KOQ32986.1]) or G_KOQ22872__46__1 [KOQ22872.1] or G_KOQ26437__46__1 [KOQ26437.1] or G_KOQ31710__46__1 [KOQ31710.1] or G_KOQ31541__46__1 [KOQ31541.1] or G_KOQ31542__46__1 [KOQ31542.1] or G_KOQ34633__46__1 [KOQ34633.1]

2. Glutaminase, EC 6.3.5.2, 4.3.3.6, 6.3.5.5, 1.4.7.1, 6.3.5.4, 3.5.1.2, 6.3.4.2, 1.4.1.13, 3.5.1.38
   L-Glutamine + H2O -> Ammonium + L-Glutamate  (cytoplasm)
   Genes: (G_KOQ32985__46__1 [KOQ32985.1] and G_KOQ32986__46__1 [KOQ32986.1]) or G_KOQ22872__46__1 [KOQ22872.1] or G_KOQ26437__46__1 [KOQ26437.1] or G_KOQ31710__46__1 [KOQ31710.1] or G_KOQ31541__46__1 [KOQ31541.1] or G_KOQ31542__46__1 [KOQ31542.1] or G_KOQ34633__46__1 [KOQ34633.1]

3. Glutamate Decarboxylase, EC 4.1.1.15
   H+ + L-Glutamate -> 4-Aminobutanoate + CO2  (cytoplasm)
   Genes: G_KOQ22073__46__1 [KOQ22073.1]

4. Glutamate dehydrogenase (NADP), EC 1.4.1.13, 1.4.1.3, 1.4.1.4
   NADP+ + L-Glutamate + H2O <-> 2-Oxoglutarate + H+ + Ammonium + NADPH  (cytoplasm)
   Genes: G_KOQ35422__46__1 [KOQ35422.1] or G_KOQ26072__46__1 [KOQ26072.1] or (G_KOQ32985__46__1 [KOQ32985.1] and G_KOQ32986__46__1 [KOQ32986.1])

5. Glutamate synthase (NADPH), EC 1.4.1.13
   2-Oxoglutarate + H+ + L-Glutamine + NADPH -> NADP+ + 2 L-Glutamate  (cytoplasm)
   Genes: G_KOQ32985__46__1 [KOQ32985.1] and G_KOQ32986__46__1 [KOQ32986.1]

6. Glutamine synthetase, EC 6.3.1.2
   Ammonium + ATP + L-Glutamate -> H+ + ADP + Phosphate + L-Glutamine  (cytoplasm)
   Genes: G_KOQ33556__46__1 [KOQ33556.1]

Genes: G_KOQ32985__46__1, G_KOQ32986__46__1, G_KOQ22872__46__1, G_KOQ26437__46__1, G_KOQ31710__46__1, G_KOQ31541__46__1, G_KOQ31542__46__1, G_KOQ34633__46__1, G_KOQ22073__46__1, G_KOQ35422__46__1, G_KOQ26072__46__1, G_KOQ33556__46__1

Subsystem: Glutamate metabolism